blankName (saracardoso/Metabolic_Models): Transport reactions (part 3 of 22)
Organism: Homo sapiens
4034 reactions and 586 genes.

304. MAR06121
   HCO3- [cytosol] + prostaglandin E2 [extracellular] + S-glutathionyl-2-4-dinitrobenzene [cytosol] → HCO3- [extracellular] + prostaglandin E2 [cytosol] + S-glutathionyl-2-4-dinitrobenzene [extracellular]
   Genes: SLCO1A2 and SLCO1B3
   Evidence: PMID 14579113, 11076396
   MetaNetX MNXR106113 Closed in the default model.

305. MAR06122
   HCO3- [cytosol] + prostaglandin E2 [extracellular] + S-glutathionyl-ethacrynic acid [cytosol] → HCO3- [extracellular] + prostaglandin E2 [cytosol] + S-glutathionyl-ethacrynic acid [extracellular]
   Genes: SLCO1A2 and SLCO1B3
   Evidence: PMID 14579113, 11076396
   MetaNetX MNXR106114 Closed in the default model.

306. MAR06246
   prostaglandin E2 [extracellular] → prostaglandin E2 [cytosol]
   Genes: SLC22A2 or SLC22A3 or SLCO2A1 or SLC22A1 or SLCO3A1
   Evidence: PMID 12883891, 12856180, 11023036, 1554704, 18021224, 4553030, 793184, 8725559, 8781017, 12739169
   Rhea 50985, 50984

307. MAR06243
   serotonin [cytosol] → serotonin [extracellular]
   Genes: SLC22A2 or SLC22A3 or SLC29A4 or SLC22A1
   Evidence: PMID 12883891
   MetaNetX MNXR104538 Closed in the default model.

308. MAR06244
   2 K+ [cytosol] + 2 Na+ [extracellular] + serotonin [extracellular] → 2 K+ [extracellular] + 2 Na+ [cytosol] + serotonin [cytosol]
   Genes: SLC6A4 Closed in the default model.

309. MAR09612
   Na+ [extracellular] + serotonin [extracellular] → Na+ [cytosol] + serotonin [cytosol] Closed in the default model.

310. Serotonin Transport by Ent4 (MAR09905)
   H+ [extracellular] + serotonin [extracellular] → H+ [cytosol] + serotonin [cytosol]
   Genes: SLC29A4 Closed in the default model.

311. MAR06241
   noradrenaline [cytosol] → noradrenaline [extracellular]
   Genes: SLC22A2 or SLC22A3 or SLC29A4 or SLC22A1
   Evidence: PMID 12883891
   MetaNetX MNXR102019 Closed in the default model.

312. MAR06214
   GSH [cytosol] + HCO3- [cytosol] + noradrenaline [extracellular] → GSH [extracellular] + HCO3- [extracellular] + noradrenaline [cytosol]
   Genes: SLCO1A2 and SLCO1B3
   Evidence: PMID 14579113
   MetaNetX MNXR106206 Closed in the default model.

313. MAR07637
   2 ATP [cytosol] + 2 H2O [cytosol] + 3 noradrenaline [cytosol] → 2 ADP [cytosol] + 2 H+ [cytosol] + 3 noradrenaline [extracellular] + 2 Pi [cytosol]
   Genes: SLC18A1 or SLC18A2
   MetaNetX MNXR102017

314. MAR06242
   2 Na+ [extracellular] + noradrenaline [extracellular] → 2 Na+ [cytosol] + noradrenaline [cytosol]
   Genes: SLC6A2 or SLC6A3 Closed in the default model.

315. Secretion of Noradrenaline  via Secretory Vesicle (ATP Driven) (MAR01555), EC 2.7.7.18
   ATP [cytosol] + H2O [cytosol] + noradrenaline [cytosol] → ADP [cytosol] + H+ [cytosol] + noradrenaline [extracellular] + Pi [cytosol]
   Genes: SLC18A1 or SLC18A2
   Evidence: PMID 12827358, 15383652
   MetaNetX MNXR102017 Closed in the default model.

316. MAR09615
   Na+ [extracellular] + noradrenaline [extracellular] → Na+ [cytosol] + noradrenaline [cytosol]
   Genes: SLC6A2 or SLC6A3 Closed in the default model.

317. MAR06530
   chloride [extracellular] + 2 sulfate [cytosol] → chloride [cytosol] + 2 sulfate [extracellular]
   Genes: SLC26A6

318. MAR07699
   2 Na+ [extracellular] + sulfate [extracellular] → 2 Na+ [cytosol] + sulfate [cytosol]
   Genes: SLC13A1 or SLC13A4
   MetaNetX MNXR104467 Closed in the default model.

319. MAR04863
   succinate [cytosol] + sulfate [mitochondria] ⇌ succinate [mitochondria] + sulfate [cytosol]
   Genes: SLC25A10
   Evidence: PMID 14598172, 10585886, 4424886, 4441366, 5099217, 8329439
   MetaNetX MNXR105395

320. MAR04864
   succinate [cytosol] + sulfite [mitochondria] ⇌ succinate [mitochondria] + sulfite [cytosol]
   Genes: SLC25A10
   Evidence: PMID 14598172, 10585886, 4424886, 4441366, 5099217, 8329439
   MetaNetX MNXR105396

321. MAR03951
   Na+ [cytosol] + sulfite [cytosol] → Na+ [extracellular] + sulfite [extracellular] Closed in the default model.

322. Transport of Methylmalonate, Antiport with Sulphite (MAR10363)
   methylmalonate [cytosol] + sulfite [extracellular] → sulfite [cytosol] + methylmalonate [extracellular]
   Evidence: PMID 18213522 Closed in the default model.

323. Transport of Methylmalonate, Antiport with Thio-Sulphate (MAR10365)
   methylmalonate [cytosol] + thiosulfate [extracellular] ⇌ thiosulfate [cytosol] + methylmalonate [extracellular]
   Evidence: PMID 18213522

324. MAR06522
   malate [cytosol] + thiosulfate [mitochondria] ⇌ malate [mitochondria] + thiosulfate [cytosol]
   Genes: SLC25A10
   MetaNetX MNXR101357

325. MAR03949
   malate [mitochondria] + OAA [cytosol] → malate [cytosol] + OAA [mitochondria]
   MetaNetX MNXR101346 Closed in the default model.

326. MAR04865
   malate [cytosol] + Pi [mitochondria] → malate [mitochondria] + Pi [cytosol]
   Genes: SLC25A10
   Evidence: PMID 14598172, 10585886, 4424886, 4441366, 5099217, 8329439
   MetaNetX MNXR101374

327. MAR04867
   malate [cytosol] + sulfate [mitochondria] ⇌ malate [mitochondria] + sulfate [cytosol]
   Genes: SLC25A10
   Evidence: PMID 14598172, 10585886, 4424886, 4441366, 5099217, 8329439
   MetaNetX MNXR101349

328. MAR04868
   malate [cytosol] + sulfite [mitochondria] ⇌ malate [mitochondria] + sulfite [cytosol]
   Genes: SLC25A10
   Evidence: PMID 14598172, 10585886, 4424886, 4441366, 5099217, 8329439
   MetaNetX MNXR101348

329. MAR04184, EC 1.8.2.1
   2 ferricytochrome C [mitochondria] + H2O [cytosol] + sulfite [cytosol] → 2 ferrocytochrome C [mitochondria] + 2 H+ [cytosol] + sulfate [cytosol]
   Genes: SUOX
   Evidence: PMID 17459792
   KEGG R00528; MetaNetX MNXR106563 Closed in the default model.

330. MAR04871
   malonate [cytosol] + sulfate [mitochondria] ⇌ malonate [mitochondria] + sulfate [cytosol]
   Genes: SLC25A10
   Evidence: PMID 14598172, 10585886, 4424886, 4441366, 5099217, 8329439
   MetaNetX MNXR105398

331. MAR04872
   malonate [cytosol] + sulfite [mitochondria] ⇌ malonate [mitochondria] + sulfite [cytosol]
   Genes: SLC25A10
   Evidence: PMID 14598172, 10585886, 4424886, 4441366, 5099217, 8329439
   MetaNetX MNXR105399

332. MAR07770
   sulfate [cytosol] ⇌ sulfate [lysosome]
   Rhea 34986, 34983; MetaNetX MNXR104469

333. MAR09626
   sulfate [endoplasmic reticulum] ⇌ sulfate [cytosol]
   Rhea 34986, 34983

334. Active Transport (MAR02304), EC 4.1.3.6
   ATP [cytosol] + H2O [cytosol] + sulfate [cytosol] → ADP [cytosol] + H+ [cytosol] + Pi [cytosol] + sulfate [extracellular]
   Evidence: PMID 15297262
   Rhea 10193, 10192; MetaNetX MNXR105437 Closed in the default model.

335. MAR07700
   3 Na+ [extracellular] + sulfate [extracellular] → 3 Na+ [cytosol] + sulfate [cytosol]
   Genes: SLC13A1
   MetaNetX MNXR104468 Closed in the default model.

336. Transport of 5-Hydroxyindoleacetate (MAR09059)
   sulfate [cytosol] + 5-hydroxyindoleacetate [extracellular] ⇌ 5-hydroxyindoleacetate [cytosol] + sulfate [extracellular]
   Genes: SLC4A1

337. MAR08736
   oxalate [cytosol] + 2 sulfate [extracellular] → oxalate [extracellular] + 2 sulfate [cytosol]
   Genes: SLC26A6
   MetaNetX MNXR104465

338. MAR07902
   2 HCO3- [cytosol] + oxalate [extracellular] → 2 HCO3- [extracellular] + oxalate [cytosol]
   Genes: SLC26A3 or SLC26A1 or SLC26A2
   MetaNetX MNXR102235

339. MAR06531
   2 chloride [extracellular] + oxalate [cytosol] → 2 chloride [cytosol] + oxalate [extracellular]
   Genes: SLC26A6

340. MAR06331
   oxalate [cytosol] + Pi [mitochondria] → oxalate [mitochondria] + Pi [cytosol]
   Genes: SLC25A10
   Evidence: PMID 14598172, 10585886, 4424886, 4441366, 5099217, 8329439
   MetaNetX MNXR106293

341. Transport of Quinolinic Acid (MAR09819)
   sulfate [cytosol] + quinolinate [extracellular] ⇌ quinolinate [cytosol] + sulfate [extracellular]
   Genes: SLC22A6

342. MAR09590
   2 H+ [extracellular] + sulfate [extracellular] → 2 H+ [cytosol] + sulfate [cytosol]
   Genes: SLC26A1 or SLC26A2 Closed in the default model.

343. Transport of Methylmalonate, Antiport with Sulphate (MAR10364)
   methylmalonate [cytosol] + sulfate [extracellular] → sulfate [cytosol] + methylmalonate [extracellular]
   Evidence: PMID 18213522 Closed in the default model.

344. Transport Reaction for Malate (MAR08980)
   malate [peroxisome] ⇌ malate [cytosol]
   Evidence: PMID 17173541
   MetaNetX MNXR101367

345. Transport of L-Malate (MAR09030)
   malate [extracellular] ⇌ malate [cytosol]
   MetaNetX MNXR101367

346. Transport of Folate (MAR06893)
   folate [extracellular] + H+ [extracellular] → folate [cytosol] + H+ [cytosol]
   Genes: SLC46A1
   Evidence: PMID 19762432
   MetaNetX MNXR99612 Closed in the default model.

347. Folate Transport by Oat1 (MAR09883)
   AKG [cytosol] + folate [extracellular] + Na+ [extracellular] → AKG [extracellular] + folate [cytosol] + Na+ [cytosol]
   Genes: SLC22A6 Closed in the default model.

348. Transport of Glutarate, Extracellular, Antiport (MAR11734)
   AKG [extracellular] + Glutarate [cytosol] → AKG [cytosol] + Glutarate [extracellular]
   Genes: SLC22A8 Closed in the default model.

349. Transport by Oat1/Oat3 into Extracellular Space (MAR11811)
   AKG [cytosol] + 5-hydroxytryptophol [extracellular] ⇌ 5-hydroxytryptophol [cytosol] + AKG [extracellular]
   Genes: SLC22A8 or SLC22A6
   Evidence: PMID 14737013

350. Folate Transport by OATP (MAR09885)
   folate [extracellular] + HCO3- [cytosol] → folate [cytosol] + HCO3- [extracellular]
   Genes: SLCO1A2 or SLCO1B1 Closed in the default model.

351. Transport of Trans-4-Coumarate, Extracellular (MAR11756)
   4-coumarate [cytosol] + hydroxide [extracellular] ⇌ hydroxide [cytosol] + 4-coumarate [extracellular]
   Genes: SLC22A11
   Evidence: PMID 21538853, 17229912

352. Transport by Rfc into Extracellular Space (MAR11805)
   hydroxide [cytosol] + 5,10-methylene-THF [extracellular] ⇌ 5,10-methylene-THF [cytosol] + hydroxide [extracellular]
   Genes: SLC19A1
   Evidence: PMID 12852262

353. MAR03950
   5,10-methylene-THF [cytosol] ⇌ 5,10-methylene-THF [mitochondria]
   MetaNetX MNXR101630

354. Transport by ABCa11 into Extracellular Space (MAR11809)
   5,10-methylene-THF [cytosol] + ATP [cytosol] + H2O [cytosol] → ADP [cytosol] + H+ [cytosol] + Pi [cytosol] + 5,10-methylene-THF [extracellular]
   Genes: ABCB4 or ABCC2 or ABCC1 or ABCC5 or ABCG2 or ABCC11 or ABCC4
   Evidence: PMID 21568705 Closed in the default model.

355. Transport by Pcet into Extracellular Space (MAR11787)
   H+ [extracellular] + 5,10-methylene-THF [extracellular] → 5,10-methylene-THF [cytosol] + H+ [cytosol]
   Genes: SLC46A1
   Evidence: PMID 24653705, 23609145 Closed in the default model.

356. Transport by Folr into Extracellular Space (MAR11800), EC 3.6.3.44
   5,10-methylene-THF [extracellular] → 5,10-methylene-THF [cytosol]
   Genes: FOLR1 or FOLR3 or FOLR2
   Evidence: PMID 21568705 Closed in the default model.

357. MAR07685
   hydroxide [extracellular] + THF [cytosol] → hydroxide [cytosol] + THF [extracellular]
   Genes: SLC19A1
   Evidence: PMID 9602167
   MetaNetX MNXR104811 Closed in the default model.

358. Tetrahydrofolate Transport via Anion Antiport (MAR01780)
   H2O [cytosol] + THF [extracellular] ⇌ H2O [extracellular] + THF [cytosol]
   Genes: SLC19A1
   Evidence: PMID 11375437, 14770311
   MetaNetX MNXR104811

359. MAR03952
   THF [cytosol] ⇌ THF [mitochondria]
   MetaNetX MNXR104812

360. MAR08134
   THF [cytosol] ⇌ THF [lysosome]
   MetaNetX MNXR104812

361. MAR07687
   3 hydroxide [extracellular] + thiamin-PPP [cytosol] → 3 hydroxide [cytosol] + thiamin-PPP [extracellular]
   Genes: SLC19A1
   Evidence: PMID 9602167
   MetaNetX MNXR104826 Closed in the default model.

362. MAR06524
   chloride [extracellular] + Na+ [extracellular] → chloride [cytosol] + Na+ [cytosol]
   Genes: SLC12A3 Closed in the default model.

363. MAR06525
   chloride [extracellular] + HCO3- [cytosol] → chloride [cytosol] + HCO3- [extracellular]
   Genes: SLC4A1 or CELSR3 or SLC26A4 or SLC26A3 or SLC4A9 or SLC4A3 or SLC4A2 Closed in the default model.

364. MAR06526
   2 chloride [extracellular] + Na+ [extracellular] + NH4+ [extracellular] → 2 chloride [cytosol] + Na+ [cytosol] + NH4+ [cytosol]
   Genes: SLC12A2 or SLC12A1 Closed in the default model.

365. MAR06527
   chloride [extracellular] + NH4+ [extracellular] → chloride [cytosol] + NH4+ [cytosol]
   Genes: SLC12A7 or SLC12A4 or SLC12A6

366. MAR06529
   chloride [extracellular] + 2 formate [cytosol] → chloride [cytosol] + 2 formate [extracellular]
   Genes: SLC26A4 Closed in the default model.

367. MAR06038
   formate [extracellular] + L-lactate [cytosol] → formate [cytosol] + L-lactate [extracellular]
   Genes: SLC16A8 or SLC16A6 or SLC16A7 or SLC16A3 or SLC16A1 or SLC16A4 or SLC16A5
   Evidence: PMID 12739169
   MetaNetX MNXR106019 Closed in the default model.

368. MAR06040
   formate [cytosol] + retinoate [extracellular] ⇌ formate [extracellular] + retinoate [cytosol]
   Genes: SLC16A8 or SLC16A6 or SLC16A7 or SLC16A3 or SLC16A1 or SLC16A4 or SLC16A5
   Evidence: PMID 12739169
   MetaNetX MNXR106021

369. MAR06041
   (R)-3-hydroxybutanoate [cytosol] + formate [extracellular] → (R)-3-hydroxybutanoate [extracellular] + formate [cytosol]
   Genes: SLC16A8 or SLC16A6 or SLC16A7 or SLC16A3 or SLC16A1 or SLC16A4 or SLC16A5
   Evidence: PMID 12739169
   MetaNetX MNXR106022 Closed in the default model.

370. MAR08670
   2 chloride [extracellular] + formate [cytosol] → 2 chloride [cytosol] + formate [extracellular]
   Genes: SLC26A6
   MetaNetX MNXR96763

371. MAR04944
   formate [cytosol] → formate [mitochondria]
   Genes: SLC19A1
   Evidence: PMID 11300510, 16171773, 18288723, 3768436, 911815
   Rhea 29682, 29679; MetaNetX MNXR99620 Closed in the default model.

372. MAR08871
   formate [cytosol] ⇌ formate [nucleus]
   Rhea 29682, 29679; MetaNetX MNXR99625

373. MAR04942
   formate [cytosol] ⇌ formate [endoplasmic reticulum]
   Genes: SLC19A1
   Evidence: PMID 11300510, 16171773, 18288723, 3768436, 911815
   Rhea 29682, 29679; MetaNetX MNXR99620

374. MAR08721
   retinoate [cytosol] → retinoate [extracellular]
   MetaNetX MNXR103426 Closed in the default model.

375. MAR06013
   2-hydroxybutyrate [cytosol] + retinoate [extracellular] → 2-hydroxybutyrate [extracellular] + retinoate [cytosol]
   Genes: SLC16A8 or SLC16A6 or SLC16A7 or SLC16A3 or SLC16A1 or SLC16A4 or SLC16A5
   Evidence: PMID 12739169
   MetaNetX MNXR105994 Closed in the default model.

376. MAR08722
   retinoate [cytosol] → retinoate [endoplasmic reticulum]
   MetaNetX MNXR103426

377. MAR06044
   propanoate [cytosol] + retinoate [extracellular] → propanoate [extracellular] + retinoate [cytosol]
   Genes: SLC16A8 or SLC16A6 or SLC16A7 or SLC16A3 or SLC16A1 or SLC16A4 or SLC16A5
   Evidence: PMID 12739169
   MetaNetX MNXR106025 Closed in the default model.

378. MAR06010
   2-hydroxybutyrate [cytosol] + propanoate [extracellular] → 2-hydroxybutyrate [extracellular] + propanoate [cytosol]
   Genes: SLC16A8 or SLC16A6 or SLC16A7 or SLC16A3 or SLC16A1 or SLC16A4 or SLC16A5
   Evidence: PMID 12739169
   MetaNetX MNXR105991 Closed in the default model.

379. MAR06017
   propanoate [cytosol] + pyruvate [extracellular] → propanoate [extracellular] + pyruvate [cytosol]
   Genes: SLC16A8 or SLC16A6 or SLC16A7 or SLC16A3 or SLC16A1 or SLC16A4 or SLC16A5
   Evidence: PMID 12739169
   MetaNetX MNXR105998 Closed in the default model.

380. MAR06042
   L-lactate [cytosol] + propanoate [extracellular] → L-lactate [extracellular] + propanoate [cytosol]
   Genes: SLC16A8 or SLC16A6 or SLC16A7 or SLC16A3 or SLC16A1 or SLC16A4 or SLC16A5
   Evidence: PMID 12739169
   MetaNetX MNXR106023 Closed in the default model.

381. MAR05998
   H+ [extracellular] + L-lactate [extracellular] → H+ [cytosol] + L-lactate [cytosol]
   Genes: SLC16A8 or SLC16A6 or SLC16A7 or SLC16A3 or SLC16A1 or SLC16A4 or SLC16A5
   Evidence: PMID 12739169, 18305372 Closed in the default model.

382. MAR06018
   L-lactate [cytosol] + pyruvate [extracellular] → L-lactate [extracellular] + pyruvate [cytosol]
   Genes: SLC16A8 or SLC16A6 or SLC16A7 or SLC16A3 or SLC16A1 or SLC16A4 or SLC16A5
   Evidence: PMID 12739169
   MetaNetX MNXR105999 Closed in the default model.

383. MAR06011
   2-hydroxybutyrate [cytosol] + L-lactate [extracellular] → 2-hydroxybutyrate [extracellular] + L-lactate [cytosol]
   Genes: SLC16A8 or SLC16A6 or SLC16A7 or SLC16A3 or SLC16A1 or SLC16A4 or SLC16A5
   Evidence: PMID 12739169
   MetaNetX MNXR105992 Closed in the default model.

384. MAR06048
   butyrate [extracellular] + L-lactate [cytosol] → butyrate [cytosol] + L-lactate [extracellular]
   Genes: SLC16A8 or SLC16A6 or SLC16A7 or SLC16A3 or SLC16A1 or SLC16A4 or SLC16A5
   Evidence: PMID 12739169
   MetaNetX MNXR106029 Closed in the default model.

385. MAR06051
   butyrate [cytosol] + retinoate [extracellular] → butyrate [extracellular] + retinoate [cytosol]
   Genes: SLC16A8 or SLC16A6 or SLC16A7 or SLC16A3 or SLC16A1 or SLC16A4 or SLC16A5
   Evidence: PMID 12739169
   MetaNetX MNXR106032 Closed in the default model.

386. MAR06046
   acetoacetate [cytosol] + butyrate [extracellular] → acetoacetate [extracellular] + butyrate [cytosol]
   Genes: SLC16A8 or SLC16A6 or SLC16A7 or SLC16A3 or SLC16A1 or SLC16A4 or SLC16A5
   Evidence: PMID 12739169
   MetaNetX MNXR106027 Closed in the default model.

387. Butyrate Mitochondrial Transport via Proton Symport, Reversible (MAR00097)
   butyrate [cytosol] + H+ [cytosol] ⇌ H+ [mitochondria] + butyrate [mitochondria]
   Genes: SLC16A1
   MetaNetX MNXR96353

388. Butyrate Transport via Proton Symport, Reversible (MAR11396)
   butyrate [extracellular] + H+ [extracellular] ⇌ butyrate [cytosol] + H+ [cytosol]
   Genes: SLC16A1
   Evidence: PMID 10510291, 11827462, 12739169, 7835905, 8476015, 9508842, 9649795, 9824713
   MetaNetX MNXR96353

389. MAR06052
   (R)-3-hydroxybutanoate [cytosol] + butyrate [extracellular] → (R)-3-hydroxybutanoate [extracellular] + butyrate [cytosol]
   Genes: SLC16A8 or SLC16A6 or SLC16A7 or SLC16A3 or SLC16A1 or SLC16A4 or SLC16A5
   Evidence: PMID 12739169
   MetaNetX MNXR106033 Closed in the default model.

390. Butyrate Transport by Smct1 (MAR09874)
   butyrate [extracellular] + Na+ [extracellular] → butyrate [cytosol] + Na+ [cytosol]
   Genes: SLC5A8 Closed in the default model.

391. MAR06050
   (R)-3-hydroxybutanoate [cytosol] + L-lactate [extracellular] → (R)-3-hydroxybutanoate [extracellular] + L-lactate [cytosol]
   Genes: SLC16A8 or SLC16A6 or SLC16A7 or SLC16A3 or SLC16A1 or SLC16A4 or SLC16A5
   Evidence: PMID 12739169
   MetaNetX MNXR106031 Closed in the default model.

392. MAR06049
   L-lactate [cytosol] + retinoate [extracellular] → L-lactate [extracellular] + retinoate [cytosol]
   Genes: SLC16A8 or SLC16A6 or SLC16A7 or SLC16A3 or SLC16A1 or SLC16A4 or SLC16A5
   Evidence: PMID 12739169
   MetaNetX MNXR106030 Closed in the default model.

393. MAR08515
   L-lactate [extracellular] + Na+ [extracellular] → L-lactate [cytosol] + Na+ [cytosol]
   Genes: SLC5A8 Closed in the default model.

394. MAR09622
   L-lactate [cytosol] + urate [extracellular] → L-lactate [extracellular] + urate [cytosol]
   Genes: SLC22A12

395. Transport of 15-Keto-Prostaglandin F2A, Lactate Antiport (MAR09964), EC 3.1.1.4
   L-lactate [extracellular] + 15-Keto-Prostaglandin F2A [cytosol] ⇌ L-lactate [cytosol] + 15-Keto-Prostaglandin F2A [extracellular]
   Evidence: PMID 11997326

396. MAR05411
   H+ [cytosol] + L-lactate [cytosol] ⇌ H+ [mitochondria] + L-lactate [mitochondria]
   Genes: SLC16A1
   Evidence: PMID 12811560, 18305372

397. MAR03007
   H+ [cytosol] + L-lactate [cytosol] ⇌ H+ [peroxisome] + L-lactate [peroxisome]
   Genes: SLC16A1
   Evidence: PMID 12739169, 18305372
   MetaNetX MNXR101277

398. Lactate Transport (MAR08977)
   L-lactate [peroxisome] → L-lactate [cytosol]
   Evidence: PMID 17173541
   MetaNetX MNXR100999 Closed in the default model.

399. Transport of L-Lactate via Diffusion, Mitochondrial (MAR01485), EC 2.3.1.21
   L-lactate [cytosol] → L-lactate [mitochondria]
   Genes: AQP9
   Evidence: PMID 12096044, 16126913, 9733774
   MetaNetX MNXR100999

400. Transport of Prostaglandin A2, Lactate Antiport (MAR10022)
   L-lactate [extracellular] + prostaglandin A2 [cytosol] ⇌ L-lactate [cytosol] + prostaglandin A2 [extracellular]
   Evidence: PMID 11997326

401. Transport of Prostaglandin E3, Lactate Antiport (MAR10138)
   L-lactate [extracellular] + prostaglandin E3 [cytosol] ⇌ L-lactate [cytosol] + prostaglandin E3 [extracellular]
   Evidence: PMID 11997326

402. Transport of 6-Oxo-Prostaglandin F1Alpha, Lactate Antiport (MAR10152)
   6-oxo-prostaglandin F1alpha [cytosol] + L-lactate [extracellular] ⇌ L-lactate [cytosol] + 6-oxo-prostaglandin F1alpha [extracellular]
   Evidence: PMID 11997326

403. Transport of 15-Deoxy-Pgd2, Antiport with Lactate (MAR10168)
   15-deoxy-PGD2 [cytosol] + L-lactate [extracellular] ⇌ L-lactate [cytosol] + 15-deoxy-PGD2 [extracellular]
   Evidence: PMID 11997326

404. MAR06193
   glutathionyl-leukotriene C4 [cytosol] + HCO3- [cytosol] + prostaglandin E3 [extracellular] → glutathionyl-leukotriene C4 [extracellular] + HCO3- [extracellular] + prostaglandin E3 [cytosol]
   Genes: SLCO1B1
   Evidence: PMID 14579113, 11076396
   MetaNetX MNXR106184 Closed in the default model.

405. MAR06269
   prostaglandin E3 [cytosol] → prostaglandin E3 [extracellular]
   Evidence: PMID 12883891, 12856180, 11023036, 1554704, 18021224, 4553030, 793184, 8725559, 8781017, 12739169
   MetaNetX MNXR106248 Closed in the default model.

406. MAR06194
   HCO3- [cytosol] + prostaglandin E3 [extracellular] + S-glutathionyl-2-4-dinitrobenzene [cytosol] → HCO3- [extracellular] + prostaglandin E3 [cytosol] + S-glutathionyl-2-4-dinitrobenzene [extracellular]
   Genes: SLCO1B1
   Evidence: PMID 14579113, 11076396
   MetaNetX MNXR106185 Closed in the default model.

407. Transport of Prostaglandin E3, Intracellular (MAR10139)
   prostaglandin E3 [nucleus] ⇌ prostaglandin E3 [cytosol]

408. MAR06195
   HCO3- [cytosol] + prostaglandin E3 [extracellular] + S-glutathionyl-ethacrynic acid [cytosol] → HCO3- [extracellular] + prostaglandin E3 [cytosol] + S-glutathionyl-ethacrynic acid [extracellular]
   Genes: SLCO1B1
   Evidence: PMID 14579113, 11076396
   MetaNetX MNXR106186 Closed in the default model.

409. MAR06234
   GSH [cytosol] + HCO3- [cytosol] + prostaglandin E3 [extracellular] → GSH [extracellular] + HCO3- [extracellular] + prostaglandin E3 [cytosol]
   Genes: SLCO2A1
   Evidence: PMID 11076394, 11076396, 14579113
   MetaNetX MNXR106226 Closed in the default model.

410. MAR06166
   glutathionyl-leukotriene C4 [cytosol] + HCO3- [cytosol] + prostaglandin A2 [extracellular] → glutathionyl-leukotriene C4 [extracellular] + HCO3- [extracellular] + prostaglandin A2 [cytosol]
   Genes: SLCO1B1
   Evidence: PMID 14579113, 11076396
   MetaNetX MNXR106157 Closed in the default model.

411. MAR06260
   prostaglandin A2 [cytosol] → prostaglandin A2 [extracellular]
   Evidence: PMID 12883891, 12856180, 11023036, 1554704, 18021224, 4553030, 793184, 8725559, 8781017, 12739169
   MetaNetX MNXR106239 Closed in the default model.

412. MAR06167
   HCO3- [cytosol] + prostaglandin A2 [extracellular] + S-glutathionyl-2-4-dinitrobenzene [cytosol] → HCO3- [extracellular] + prostaglandin A2 [cytosol] + S-glutathionyl-2-4-dinitrobenzene [extracellular]
   Genes: SLCO1B1
   Evidence: PMID 14579113, 11076396
   MetaNetX MNXR106158 Closed in the default model.

413. MAR06168
   HCO3- [cytosol] + prostaglandin A2 [extracellular] + S-glutathionyl-ethacrynic acid [cytosol] → HCO3- [extracellular] + prostaglandin A2 [cytosol] + S-glutathionyl-ethacrynic acid [extracellular]
   Genes: SLCO1B1
   Evidence: PMID 14579113, 11076396
   MetaNetX MNXR106159 Closed in the default model.

414. MAR06225
   GSH [cytosol] + HCO3- [cytosol] + prostaglandin A2 [extracellular] → GSH [extracellular] + HCO3- [extracellular] + prostaglandin A2 [cytosol]
   Genes: SLCO2A1
   Evidence: PMID 11076394, 11076396, 14579113
   MetaNetX MNXR106217 Closed in the default model.

415. Transport of Prostaglandin J2, Lactate Antiport (MAR10134)
   L-lactate [extracellular] + prostaglandin J2 [cytosol] → L-lactate [cytosol] + prostaglandin J2 [extracellular]
   Evidence: PMID 11997326 Closed in the default model.

416. Transport of Prostaglandin J2, Diffusion (MAR10135)
   prostaglandin J2 [cytosol] ⇌ prostaglandin J2 [extracellular]

417. MAR05446
   ATP [cytosol] + H2O [cytosol] + urate [cytosol] → ADP [cytosol] + H+ [cytosol] + Pi [cytosol] + urate [extracellular]
   Genes: ABCC4
   Evidence: PMID 16586096
   Rhea 16462, 16461; MetaNetX MNXR105504

418. MAR09198
   urate [extracellular] → urate [cytosol]
   Genes: SLC2A9
   Rhea 60369, 60368 Closed in the default model.

419. Propionate Transport, Diffusion (MAR01641)
   propanoate [cytosol] → propanoate [mitochondria]
   Evidence: PMID 8135845
   MetaNetX MNXR103094 Closed in the default model.

420. MAR06045
   (R)-3-hydroxybutanoate [cytosol] + propanoate [extracellular] → (R)-3-hydroxybutanoate [extracellular] + propanoate [cytosol]
   Genes: SLC16A8 or SLC16A6 or SLC16A7 or SLC16A3 or SLC16A1 or SLC16A4 or SLC16A5
   Evidence: PMID 12739169
   MetaNetX MNXR106026 Closed in the default model.

421. Propionate Transport, Diffusion (MAR01640)
   propanoate [extracellular] → propanoate [cytosol]
   Evidence: PMID 8135845
   MetaNetX MNXR103094 Closed in the default model.

422. Propionate Transport by Smct1 (MAR09900)
   Na+ [extracellular] + propanoate [extracellular] → Na+ [cytosol] + propanoate [cytosol]
   Genes: SLC5A8 Closed in the default model.

423. MAR06053
   (R)-3-hydroxybutanoate [cytosol] + retinoate [extracellular] → (R)-3-hydroxybutanoate [extracellular] + retinoate [cytosol]
   Genes: SLC16A8 or SLC16A6 or SLC16A7 or SLC16A3 or SLC16A1 or SLC16A4 or SLC16A5
   Evidence: PMID 12739169
   MetaNetX MNXR106034 Closed in the default model.

424. MAR06532
   2 chloride [extracellular] + HCO3- [cytosol] → 2 chloride [cytosol] + HCO3- [extracellular]
   Genes: SLC4A8 or SLC4A10 or SLC26A6 Closed in the default model.

425. MAR06534
   chloride [extracellular] + 2 HCO3- [cytosol] → chloride [cytosol] + 2 HCO3- [extracellular]
   Genes: SLC26A8 or SLC26A7 or SLC26A2 or SLC26A9 Closed in the default model.

426. MAR08671
   chloride [extracellular] + 2 iodide [cytosol] → chloride [cytosol] + 2 iodide [extracellular]
   Genes: SLC26A4
   MetaNetX MNXR96768 Closed in the default model.

427. MAR06989
   iodide [extracellular] + Na+ [extracellular] → iodide [cytosol] + Na+ [cytosol]
   Genes: SLC5A5

428. MAR07739
   iodide [cytosol] → iodide [extracellular]
   Genes: SLC5A8
   MetaNetX MNXR100897 Closed in the default model.

429. MAR08924
   iodide [extracellular] + 2 Na+ [extracellular] → iodide [cytosol] + 2 Na+ [cytosol]
   Genes: SLC5A5
   MetaNetX MNXR101906 Closed in the default model.

430. MAR06990
   iodide [cytosol] ⇌ iodide [endoplasmic reticulum]

431. MAR09591
   alanine [extracellular] + chloride [extracellular] + 2 Na+ [extracellular] → alanine [cytosol] + chloride [cytosol] + 2 Na+ [cytosol]
   Genes: SLC6A9 or SLC6A14 Closed in the default model.

432. MAR05458
   alanine [cytosol] + glycine [extracellular] ⇌ alanine [extracellular] + glycine [cytosol]
   Genes: SLC7A5 or SLC7A10 or SLC3A2
   Evidence: PMID 14770309, 14770310
   MetaNetX MNXR95691

433. MAR05077
   alanine [extracellular] → alanine [cytosol]
   Genes: (SLC7A8 and SLC3A2) or SLC7A2 or SLC7A5 or SLC36A1 or SLC7A10 or SLC7A1 or SLC43A1 or SLC7A7 or SLC7A3 or SLC43A2
   Evidence: PMID 12930836, 16288981, 911815, 10049700, 10574970, 11389679, 11557028, 11564694, 12824232, 14574404
   MetaNetX MNXR95704 Closed in the default model.

434. MAR05473
   alanine [cytosol] + glutamine [extracellular] ⇌ alanine [extracellular] + glutamine [cytosol]
   Genes: SLC7A5 or SLC7A10 or SLC3A2
   Evidence: PMID 14770309, 14770310
   MetaNetX MNXR95689

435. MAR05305
   alanine [extracellular] + Na+ [extracellular] → alanine [cytosol] + Na+ [cytosol]
   Genes: SLC7A2 or SLC6A15 or SLC1A5 or SLC38A1 or SLC1A4 or SLC38A2 or SLC38A4 or SLC7A1 or SLC7A3 or SLC6A19 or SLC6A14
   Evidence: PMID 12845534, 10823827, 11452978, 15632147
   MetaNetX MNXR95692 Closed in the default model.

436. MAR05474
   alanine [cytosol] + serine [extracellular] ⇌ alanine [extracellular] + serine [cytosol]
   Genes: SLC7A5
   Evidence: PMID 14770309, 14770310
   MetaNetX MNXR105516

437. MAR05307
   alanine [extracellular] + H+ [cytosol] + 2 Na+ [extracellular] → alanine [cytosol] + H+ [extracellular] + 2 Na+ [cytosol]
   Genes: SLC38A5 or SLC38A3
   MetaNetX MNXR95705

438. MAR05475
   alanine [cytosol] + methionine [extracellular] ⇌ alanine [extracellular] + methionine [cytosol]
   Genes: SLC7A5
   Evidence: PMID 14770309, 14770310
   MetaNetX MNXR105517

439. MAR05476
   alanine [cytosol] + tryptophan [extracellular] ⇌ alanine [extracellular] + tryptophan [cytosol]
   Genes: SLC7A5
   Evidence: PMID 14770309, 14770310
   MetaNetX MNXR105518

440. MAR05477
   alanine [cytosol] + phenylalanine [extracellular] ⇌ alanine [extracellular] + phenylalanine [cytosol]
   Genes: SLC7A5
   Evidence: PMID 14770309, 14770310
   MetaNetX MNXR105519

441. MAR05478
   alanine [cytosol] + tyrosine [extracellular] ⇌ alanine [extracellular] + tyrosine [cytosol]
   Genes: SLC7A5
   Evidence: PMID 14770309, 14770310
   MetaNetX MNXR105520

442. MAR05479
   alanine [cytosol] + cysteine [extracellular] ⇌ alanine [extracellular] + cysteine [cytosol]
   Genes: SLC7A5
   Evidence: PMID 14770309, 14770310
   MetaNetX MNXR105521

443. MAR05480
   alanine [cytosol] + leucine [extracellular] ⇌ alanine [extracellular] + leucine [cytosol]
   Genes: SLC7A5
   Evidence: PMID 14770309, 14770310
   MetaNetX MNXR105522

444. MAR05481
   alanine [cytosol] + proline [extracellular] ⇌ alanine [extracellular] + proline [cytosol]
   Genes: SLC7A5
   Evidence: PMID 14770309, 14770310
   MetaNetX MNXR105523

445. MAR05482
   alanine [cytosol] + asparagine [extracellular] ⇌ alanine [extracellular] + asparagine [cytosol]
   Genes: SLC7A5
   Evidence: PMID 14770309, 14770310
   MetaNetX MNXR105524

446. MAR05483
   alanine [cytosol] + valine [extracellular] ⇌ alanine [extracellular] + valine [cytosol]
   Genes: SLC7A5
   Evidence: PMID 14770309, 14770310
   MetaNetX MNXR105525

447. MAR05484
   alanine [cytosol] + threonine [extracellular] ⇌ alanine [extracellular] + threonine [cytosol]
   Genes: SLC7A5
   Evidence: PMID 14770309, 14770310
   MetaNetX MNXR105526

448. MAR05485
   alanine [cytosol] + homoserine [extracellular] ⇌ alanine [extracellular] + homoserine [cytosol]
   Genes: SLC7A5
   Evidence: PMID 14770309, 14770310
   MetaNetX MNXR105527

449. MAR05486
   alanine [cytosol] + isoleucine [extracellular] ⇌ alanine [extracellular] + isoleucine [cytosol]
   Genes: SLC7A5
   Evidence: PMID 14770309, 14770310
   MetaNetX MNXR105528

450. MAR05602
   alanine [extracellular] + glycine [cytosol] + Na+ [extracellular] → alanine [cytosol] + glycine [extracellular] + Na+ [cytosol]
   Genes: SLC7A6 or SLC7A5
   Evidence: PMID 14770309, 14770310
   MetaNetX MNXR105629

451. MAR05587
   alanine [cytosol] + glycine [extracellular] + Na+ [extracellular] → alanine [extracellular] + glycine [cytosol] + Na+ [cytosol]
   Genes: SLC7A6 or SLC7A5
   Evidence: PMID 14770309, 14770310
   MetaNetX MNXR105614

452. MAR05603
   alanine [extracellular] + glutamine [cytosol] + Na+ [extracellular] → alanine [cytosol] + glutamine [extracellular] + Na+ [cytosol]
   Genes: SLC7A6 or SLC1A5
   Evidence: PMID 14770309, 14770310
   MetaNetX MNXR95688

453. MAR05618
   alanine [cytosol] + glutamine [extracellular] + Na+ [extracellular] → alanine [extracellular] + glutamine [cytosol] + Na+ [cytosol]
   Genes: SLC7A6 or SLC1A5
   Evidence: PMID 14770309, 14770310
   MetaNetX MNXR100246

454. MAR05604
   alanine [extracellular] + Na+ [extracellular] + serine [cytosol] → alanine [cytosol] + Na+ [cytosol] + serine [extracellular]
   Genes: SLC7A6 or SLC1A5 or SLC1A4
   Evidence: PMID 14770309, 14770310
   MetaNetX MNXR95694

455. MAR05633
   alanine [cytosol] + Na+ [extracellular] + serine [extracellular] → alanine [extracellular] + Na+ [cytosol] + serine [cytosol]
   Genes: SLC7A6 or SLC1A5 or SLC1A4
   Evidence: PMID 14770309, 14770310
   MetaNetX MNXR104330

456. MAR05605
   alanine [extracellular] + methionine [cytosol] + Na+ [extracellular] → alanine [cytosol] + methionine [extracellular] + Na+ [cytosol]
   Genes: SLC7A6 or SLC7A5
   Evidence: PMID 14770309, 14770310
   MetaNetX MNXR105630

457. MAR05648
   alanine [cytosol] + methionine [extracellular] + Na+ [extracellular] → alanine [extracellular] + methionine [cytosol] + Na+ [cytosol]
   Genes: SLC7A6 or SLC7A5
   Evidence: PMID 14770309, 14770310
   MetaNetX MNXR105660

458. MAR05606
   alanine [extracellular] + Na+ [extracellular] + tryptophan [cytosol] → alanine [cytosol] + Na+ [cytosol] + tryptophan [extracellular]
   Genes: SLC7A6 or SLC7A5
   Evidence: PMID 14770309, 14770310
   MetaNetX MNXR105631

459. MAR05663
   alanine [cytosol] + Na+ [extracellular] + tryptophan [extracellular] → alanine [extracellular] + Na+ [cytosol] + tryptophan [cytosol]
   Genes: SLC7A6 or SLC7A5
   Evidence: PMID 14770309, 14770310
   MetaNetX MNXR105675

460. MAR05607
   alanine [extracellular] + Na+ [extracellular] + phenylalanine [cytosol] → alanine [cytosol] + Na+ [cytosol] + phenylalanine [extracellular]
   Genes: SLC7A6 or SLC7A5
   Evidence: PMID 14770309, 14770310
   MetaNetX MNXR105632

461. MAR05678
   alanine [cytosol] + Na+ [extracellular] + phenylalanine [extracellular] → alanine [extracellular] + Na+ [cytosol] + phenylalanine [cytosol]
   Genes: SLC7A6
   Evidence: PMID 14770309, 14770310
   MetaNetX MNXR105690 Closed in the default model.

462. MAR05608
   alanine [extracellular] + Na+ [extracellular] + tyrosine [cytosol] → alanine [cytosol] + Na+ [cytosol] + tyrosine [extracellular]
   Genes: SLC7A6 or SLC7A5
   Evidence: PMID 14770309, 14770310
   MetaNetX MNXR105633

463. MAR05693
   alanine [cytosol] + Na+ [extracellular] + tyrosine [extracellular] → alanine [extracellular] + Na+ [cytosol] + tyrosine [cytosol]
   Genes: SLC7A6
   Evidence: PMID 14770309, 14770310
   MetaNetX MNXR105705 Closed in the default model.

464. MAR05609
   alanine [extracellular] + cysteine [cytosol] + Na+ [extracellular] → alanine [cytosol] + cysteine [extracellular] + Na+ [cytosol]
   Genes: SLC7A6 or SLC1A5 or SLC1A4
   Evidence: PMID 14770309, 14770310
   MetaNetX MNXR95683

465. MAR05708
   alanine [cytosol] + cysteine [extracellular] + Na+ [extracellular] → alanine [extracellular] + cysteine [cytosol] + Na+ [cytosol]
   Genes: SLC7A6 or SLC1A5 or SLC1A4
   Evidence: PMID 14770309, 14770310
   MetaNetX MNXR96987

466. MAR05610
   alanine [extracellular] + leucine [cytosol] + Na+ [extracellular] → alanine [cytosol] + leucine [extracellular] + Na+ [cytosol]
   Genes: SLC7A6 or SLC7A5
   Evidence: PMID 14770309, 14770310
   MetaNetX MNXR105634

467. MAR05723
   alanine [cytosol] + leucine [extracellular] + Na+ [extracellular] → alanine [extracellular] + leucine [cytosol] + Na+ [cytosol]
   Genes: SLC7A6
   Evidence: PMID 14770309, 14770310
   MetaNetX MNXR105730 Closed in the default model.

468. MAR05611
   alanine [extracellular] + Na+ [extracellular] + proline [cytosol] → alanine [cytosol] + Na+ [cytosol] + proline [extracellular]
   Genes: SLC7A6 or SLC7A5
   Evidence: PMID 14770309, 14770310
   MetaNetX MNXR105635

469. MAR05738
   alanine [cytosol] + Na+ [extracellular] + proline [extracellular] → alanine [extracellular] + Na+ [cytosol] + proline [cytosol]
   Genes: SLC7A6
   Evidence: PMID 14770309, 14770310
   MetaNetX MNXR105745 Closed in the default model.

470. MAR05612
   alanine [extracellular] + asparagine [cytosol] + Na+ [extracellular] → alanine [cytosol] + asparagine [extracellular] + Na+ [cytosol]
   Genes: SLC7A6 or SLC1A5
   Evidence: PMID 14770309, 14770310
   MetaNetX MNXR95680

471. MAR05753
   alanine [cytosol] + asparagine [extracellular] + Na+ [extracellular] → alanine [extracellular] + asparagine [cytosol] + Na+ [cytosol]
   Genes: SLC7A6 or SLC1A5
   Evidence: PMID 14770309, 14770310
   MetaNetX MNXR96052

472. MAR05613
   alanine [extracellular] + Na+ [extracellular] + valine [cytosol] → alanine [cytosol] + Na+ [cytosol] + valine [extracellular]
   Genes: SLC7A6 or SLC7A5
   Evidence: PMID 14770309, 14770310
   MetaNetX MNXR105636

473. MAR05768
   alanine [cytosol] + Na+ [extracellular] + valine [extracellular] → alanine [extracellular] + Na+ [cytosol] + valine [cytosol]
   Genes: SLC7A6
   Evidence: PMID 14770309, 14770310
   MetaNetX MNXR105770 Closed in the default model.

474. MAR05614
   alanine [extracellular] + Na+ [extracellular] + threonine [cytosol] → alanine [cytosol] + Na+ [cytosol] + threonine [extracellular]
   Genes: SLC7A6 or SLC1A5 or SLC1A4
   Evidence: PMID 14770309, 14770310
   MetaNetX MNXR95700

475. MAR05783
   alanine [cytosol] + Na+ [extracellular] + threonine [extracellular] → alanine [extracellular] + Na+ [cytosol] + threonine [cytosol]
   Genes: SLC7A6 or SLC1A5 or SLC1A4
   Evidence: PMID 14770309, 14770310
   MetaNetX MNXR104835

476. MAR05615
   alanine [extracellular] + homoserine [cytosol] + Na+ [extracellular] → alanine [cytosol] + homoserine [extracellular] + Na+ [cytosol]
   Genes: SLC7A6 or SLC7A5
   Evidence: PMID 14770309, 14770310
   MetaNetX MNXR105637

477. MAR05798
   alanine [cytosol] + homoserine [extracellular] + Na+ [extracellular] → alanine [extracellular] + homoserine [cytosol] + Na+ [cytosol]
   Genes: SLC7A6
   Evidence: PMID 14770309, 14770310
   MetaNetX MNXR105795 Closed in the default model.

478. MAR05616
   alanine [extracellular] + isoleucine [cytosol] + Na+ [extracellular] → alanine [cytosol] + isoleucine [extracellular] + Na+ [cytosol]
   Genes: SLC7A6 or SLC7A5
   Evidence: PMID 14770309, 14770310
   MetaNetX MNXR105638

479. MAR05813
   alanine [cytosol] + isoleucine [extracellular] + Na+ [extracellular] → alanine [extracellular] + isoleucine [cytosol] + Na+ [cytosol]
   Genes: SLC7A6
   Evidence: PMID 14770309, 14770310
   MetaNetX MNXR105810 Closed in the default model.